Porphyrin metabolism - Escherichia coli UM146
KEGG pathway elu00860
Organism: Escherichia coli UM146 (Prokaryotes > Bacteria > Enterobacteria > Escherichia)
Projected from a reference pathway through KEGG orthologs, so not all of it need apply to this organism.
Class: Metabolism > Metabolism of cofactors and vitamins

Porphyrins are a group of chemical compounds with the backbone ring structure consisting of four linked pyrrole units. Metal complexes of porphyrins, as well as those of corrinoids with the one-carbon shorter ring structure, play important biological roles. They include iron-containing heme, magnesium-containing chlorophyll, nickel-containing coenzyme F430 and cobalt-containing cobamide (such as vitamin B12 coenzyme) as shown in this map.

## Heme biosynthesis, plants and bacteria, glutamate => heme (module M00121, complete in this genome)
(1) L-Glutamate => L-Glutamyl-tRNA(Glu). tRNA(Glu) + L-Glutamate + ATP <=> L-Glutamyl-tRNA(Glu) + Diphosphate + AMP (R05578, EC 6.1.1.17). Catalysed by glutamyl-tRNA synthetase: gltX (UM146_04610).
(2) L-Glutamyl-tRNA(Glu) => (S)-4-Amino-5-oxopentanoate. L-Glutamyl-tRNA(Glu) + NADPH + H+ <=> (S)-4-Amino-5-oxopentanoate + tRNA(Glu) + NADP+ (R04109, EC 1.2.1.70). Catalysed by glutamyl-tRNA reductase: hemA (UM146_11010).
(3) (S)-4-Amino-5-oxopentanoate => 5-Aminolevulinate. 5-Aminolevulinate <=> (S)-4-Amino-5-oxopentanoate (R02272, EC 5.4.3.8). Catalysed by glutamate-1-semialdehyde 2,1-aminomutase: UM146_23585.
(4) 5-Aminolevulinate => Porphobilinogen. 2 5-Aminolevulinate <=> Porphobilinogen + 2 H2O (R00036, EC 4.2.1.24). Catalysed by porphobilinogen synthase: UM146_15515.
(5) Porphobilinogen => Hydroxymethylbilane. 4 Porphobilinogen + H2O <=> Hydroxymethylbilane + 4 Ammonia (R00084, EC 2.5.1.61). Catalysed by hydroxymethylbilane synthase: hemC (UM146_19150).
(6) Hydroxymethylbilane => Uroporphyrinogen III. Hydroxymethylbilane <=> Uroporphyrinogen III + H2O (R03165, EC 4.2.1.75). Catalysed by uroporphyrinogen-III synthase: hemD (UM146_19145).
(7) Uroporphyrinogen III => Coproporphyrinogen III. Uroporphyrinogen III <=> Coproporphyrinogen III + 4 CO2 (R03197, EC 4.1.1.37). Catalysed by uroporphyrinogen decarboxylase: hemE (UM146_16680).
(8) Coproporphyrinogen III => Protoporphyrinogen IX. Coproporphyrinogen III + Oxygen <=> Protoporphyrinogen IX + 2 CO2 + 2 H2O (R03220, EC 1.3.3.3). Catalysed by coproporphyrinogen III oxidase: UM146_04450. Alternatively: Coproporphyrinogen III + 2 S-Adenosyl-L-methionine <=> Protoporphyrinogen IX + 2 CO2 + 2 L-Methionine + 2 5'-Deoxyadenosine (R06895, EC 1.3.98.3). Catalysed by oxygen-independent coproporphyrinogen III oxidase: UM146_19570.
(9) Protoporphyrinogen IX => Protoporphyrin. Protoporphyrinogen IX + 3 Quinone <=> Protoporphyrin + 3 Hydroquinone (R09489, EC 1.3.5.3). Catalysed by menaquinone-dependent protoporphyrinogen oxidase: hemG (UM146_19505).
(10) Protoporphyrin => Heme. Protoporphyrin + Fe2+ <=> Heme + 2 H+ (R00310, EC 4.98.1.1). Catalysed by protoporphyrin/coproporphyrin ferrochelatase: hemH (UM146_14985).

## Siroheme biosynthesis, glutamyl-tRNA => siroheme (module M00846, complete in this genome)
(1) L-Glutamyl-tRNA(Glu) => (S)-4-Amino-5-oxopentanoate. Reaction R04109 (hemA), as in step 2 of module M00121.
(2) (S)-4-Amino-5-oxopentanoate => 5-Aminolevulinate. Reaction R02272 (UM146_23585), as in step 3 of module M00121.
(3) 5-Aminolevulinate => Porphobilinogen. Reaction R00036 (UM146_15515), as in step 4 of module M00121.
(4) Porphobilinogen => Hydroxymethylbilane. Reaction R00084 (hemC), as in step 5 of module M00121.
(5) Hydroxymethylbilane => Uroporphyrinogen III. Reaction R03165 (hemD), as in step 6 of module M00121.
(6) Uroporphyrinogen III => Precorrin 2. 2 S-Adenosyl-L-methionine + Uroporphyrinogen III <=> 2 S-Adenosyl-L-homocysteine + Precorrin 2 (R03194, EC 2.1.1.107). Catalysed by uroporphyrin-III C-methyltransferase / precorrin-2 dehydrogenase / sirohydrochlorin ferrochelatase: cysG (UM146_16925); uroporphyrin-III C-methyltransferase: UM146_19140.
(7) Precorrin 2 => Sirohydrochlorin. Precorrin 2 + NAD+ <=> Sirohydrochlorin + NADH + H+ (R03947, EC 1.3.1.76). Catalysed by uroporphyrin-III C-methyltransferase / precorrin-2 dehydrogenase / sirohydrochlorin ferrochelatase: cysG.
(8) Sirohydrochlorin => Siroheme. Siroheme + 2 H+ <=> Fe2+ + Sirohydrochlorin (R02864, EC 4.99.1.4). Catalysed by uroporphyrin-III C-methyltransferase / precorrin-2 dehydrogenase / sirohydrochlorin ferrochelatase: cysG.

## Cobalamin biosynthesis, cobyrinate a,c-diamide => cobalamin (module M00122, partly present)
(1) Cob(II)yrinate a,c diamide => Adenosyl cobyrinate a,c diamide. 2 ATP + 2 Cob(II)yrinate a,c diamide + [Reduced NADPH---hemoprotein reductase] <=> 2 Triphosphate + 2 Adenosyl cobyrinate a,c diamide + [Oxidized NADPH---hemoprotein reductase] (R12184, EC 2.5.1.17). Catalysed by cob(I)alamin adenosyltransferase: UM146_10435.
(2) Adenosyl cobyrinate a,c diamide => Adenosyl cobyrinate hexaamide. Reaction R05225. No gene is listed for this step.
(3) Adenosyl cobyrinate hexaamide => Adenosyl cobinamide. Reaction R07302. No gene is listed for this step.
(4) Adenosyl cobinamide => Adenosyl cobinamide phosphate. Adenosyl cobinamide + ATP <=> Adenosyl cobinamide phosphate + ADP (R05221, EC 2.7.1.156). Catalysed by adenosylcobinamide kinase / adenosylcobinamide-phosphate guanylyltransferase: cobU (UM146_07035). Alternatively: Adenosyl cobinamide + GTP <=> Adenosyl cobinamide phosphate + GDP (R06558, EC 2.7.1.156). Catalysed by adenosylcobinamide kinase / adenosylcobinamide-phosphate guanylyltransferase: cobU.
(5) Adenosyl cobinamide phosphate => Adenosine-GDP-cobinamide. Adenosyl cobinamide phosphate + GTP <=> Adenosine-GDP-cobinamide + Diphosphate (R05222, EC 2.7.7.62). Catalysed by adenosylcobinamide kinase / adenosylcobinamide-phosphate guanylyltransferase: cobU.
(6) New starting compound: Dimethylbenzimidazole => N1-(5-Phospho-alpha-D-ribosyl)-5,6-dimethylbenzimidazole. Nicotinate D-ribonucleotide + Dimethylbenzimidazole <=> Nicotinate + N1-(5-Phospho-alpha-D-ribosyl)-5,6-dimethylbenzimidazole + H+ (R04148, EC 2.4.2.21). Catalysed by nicotinate-nucleotide--dimethylbenzimidazole phosphoribosyltransferase: cobT (UM146_07045).
(7) N1-(5-Phospho-alpha-D-ribosyl)-5,6-dimethylbenzimidazole => alpha-Ribazole. N1-(5-Phospho-alpha-D-ribosyl)-5,6-dimethylbenzimidazole + H2O <=> alpha-Ribazole + Orthophosphate (R04594, EC 3.1.3.73). Catalysed by alpha-ribazole phosphatase: UM146_14325.
(8) Adenosine-GDP-cobinamide + alpha-Ribazole => Cobamide coenzyme. Cobamide coenzyme + GMP <=> Adenosine-GDP-cobinamide + alpha-Ribazole (R05223, EC 2.7.8.26). Catalysed by adenosylcobinamide-GDP ribazoletransferase: cobS (UM146_07040).

## Further reactions
  Coproporphyrin III => Fe-coproporphyrin III. Fe-coproporphyrin III + 2 H+ <=> Coproporphyrin III + Fe2+ (R11329, EC 4.99.1.9). Catalysed by protoporphyrin/coproporphyrin ferrochelatase: hemH.
  Cob(I)yrinate a,c diamide => Adenosyl cobyrinate a,c diamide. Cob(I)yrinate a,c diamide + ATP <=> Adenosyl cobyrinate a,c diamide + Triphosphate (R05220, EC 2.5.1.17). Catalysed by cob(I)alamin adenosyltransferase: UM146_10435.
  Uroporphyrinogen I => Coproporphyrinogen I. Uroporphyrinogen I <=> Coproporphyrinogen I + 4 CO2 (R04972, EC 4.1.1.37). Catalysed by uroporphyrinogen decarboxylase: hemE.
  Fe2+ => Fe3+. Oxygen + 4 Fe2+ + 4 H+ <=> 4 Fe3+ + 2 H2O (R00078, EC 1.16.3.1). Catalysed by bacterioferritin: UM146_16590.
  Bilirubin beta-diglucuronide => D-Urobilinogen. Bilirubin beta-diglucuronide + 2 H2O + 3 Reduced acceptor <=> D-Urobilinogen + 2 D-Glucuronate + 3 Acceptor (R04979, EC 3.2.1.31). Catalysed by beta-glucuronidase: UM146_09070.
  Heme => Heme O. Heme + H2O + trans,trans-Farnesyl diphosphate <=> Heme O + Diphosphate (R07411, EC 2.5.1.141). Catalysed by heme o synthase: UM146_15220.
  Cob(I)alamin => Cobamide coenzyme. ATP + Cob(I)alamin <=> Triphosphate + Cobamide coenzyme (R01492, EC 2.5.1.154, 2.5.1.17). Catalysed by ethanolamine utilization cobalamin adenosyltransferase: UM146_04380; cob(I)alamin adenosyltransferase: UM146_10435.
  Cobinamide => Adenosyl cobinamide. ATP + Cobinamide <=> Triphosphate + Adenosyl cobinamide (R07268, EC 2.5.1.17). Catalysed by cob(I)alamin adenosyltransferase: UM146_10435.

## Compounds on the reference map, across all species
L-Glutamate; Heme; Glycine; L-Threonine; Cobamide coenzyme; 5-Aminolevulinate; Bilirubin; Biliverdin; Cytochrome c; Cob(II)alamin; Siroheme; Cob(I)alamin; Porphobilinogen; Aquacob(III)alamin; Hydroxymethylbilane; Uroporphyrinogen III; Protoporphyrinogen IX; Hemoglobin; Chlorophyllide; Protoporphyrin; Precorrin 2; Uroporphyrin III; 4,5-Dioxopentanoate; Cyanocobalamin; Protochlorophyllide; L-Glutamyl-tRNA(Glu); Transferrin[Fe(II)]2; Dimethylbenzimidazole; Transferrin[Fe(III)]2; (R)-1-Aminopropan-2-ol; Coproporphyrinogen III; Aminoimidazole ribotide; Magnesium protoporphyrin; (S)-4-Amino-5-oxopentanoate; D-1-Aminopropan-2-ol O-phosphate; Magnesium protoporphyrin monomethyl ester; N1-(5-Phospho-alpha-D-ribosyl)-5,6-dimethylbenzimidazole; Chlorophyll a; Chlorophyll b; Uroporphyrinogen I; Uroporphyrin I; Coproporphyrinogen I; Coproporphyrin I; Coproporphyrin III; Precorrin 3A; Cobyrinate; Cobinamide; alpha-Ribazole; Coenzyme F430; Sirohydrochlorin; Apoferritin; Apotransferrin; Oxyhemoglobin; Myoglobin; Cytochrome a; Catalase; Peroxidase; (3Z)-Phycocyanobilin; Bilirubin beta-diglucuronide; L-Urobilinogen; I-Urobilinogen; D-Urobilinogen; L-Urobilin; Urobilin; D-Urobilin; Pheophytin a; Bacteriopheophytin; (3Z)-Phycoerythrobilin; (3Z)-Phytochromobilin; Precorrin 6Y; Precorrin 6X; Hydrogenobyrinate; Precorrin 3B; Precorrin 4; Precorrin 8X; Precorrin 5; Hydrogenobyrinate a,c diamide; Cob(II)yrinate a,c diamide; Cob(I)yrinate a,c diamide; Adenosyl cobyrinate a,c diamide; Adenosyl cobyrinate hexaamide; Adenosyl cobinamide; Adenosyl cobinamide phosphate; Adenosine-GDP-cobinamide; Bacteriochlorophyll a; Bacteriochlorophyll b; Cobalt-sirohydrochlorin; Cobalt-precorrin 4; Cobalt-precorrin 6; Cobalt-dihydro-precorrin 6; Cobalt-precorrin 8; 15,16-Dihydrobiliverdin; 13(1)-Hydroxy-magnesium-protoporphyrin IX 13-monomethyl ester; 13(1)-Oxo-magnesium-protoporphyrin IX 13-monomethyl ester; Divinylprotochlorophyllide; Divinyl chlorophyllide a; Divinylchlorophyll a; Zn-Bacteriochlorophyll a; L-Threonine O-3-phosphate; Fe2+; Fe3+; Heme A; Heme O; Cobalt-precorrin 5A; Cobalt-precorrin 5B; Cobalt-precorrin 7; 7(1)-Hydroxychlorophyllide a; Chlorophyllide b; Cobalt-factor III; Pheophorbide a; Red chlorophyll catabolite; Pyropheophorbide a; Primary fluorescent chlorophyll catabolite; 7(1)-Hydroxychlorophyll a; 3-Vinylbacteriochlorophyllide a; 3-Hydroxyethylbacteriochlorophyllide a; 3-Hydroxyethylchlorophyllide a; Bacteriochlorophyllide a; Bacteriochlorophyllide b; 8-Ethyl-12-methyl-3-vinylbacteriochlorophyllide d; Bacteriochlorophyllide d; Bacteriochlorophyllide c; Bacteriochlorophyll d; Bacteriochlorophyll c; Ferritin; 5-Oxo-delta-bilirubin; Geranylgeranyl bacteriochlorophyllide a; Fe-coproporphyrin III; 8,12-Diethyl-3-vinylbacteriochlorophyllide d; 12-Ethyl-8-propyl-3-vinylbacteriochlorophyllide d; 12-Ethyl-8-isobutyl-3-vinylbacteriochlorophyllide d; 8-Ethyl-12-methylbacteriochlorophyllide d; 8,12-Diethylbacteriochlorophyllide d; 12-Ethyl-8-propylbacteriochlorophyllide d; 12-Ethyl-8-isobutylbacteriochlorophyllide d; Geranylgeranyl bacteriochlorophyllide b; Nickel-sirohydrochlorin; Nickel-sirohydrochlorin a,c-diamide; 15,17(3)-Seco-F430-17(3)-acid; Bacteriochlorophyllide e; Biliverdin-IX-delta; Biliverdin-IX-beta; 5-Hydroxybenzimidazole; 12,18-Didecarboxysiroheme; Dihydro-heme d1; Heme d1; 5-Methoxybenzimidazole; 5-Methoxy-6-methylbenzimidazole

## Modules complete in this genome
  Heme biosynthesis, plants and bacteria, glutamate => heme (M00121)
  Siroheme biosynthesis, glutamyl-tRNA => siroheme (M00846)

## Related pathways
  Purine metabolism; Alanine, aspartate and glutamate metabolism; Glycine, serine and threonine metabolism; Riboflavin metabolism
